One subsystem of AGORA2 Clostridium glycolicum ATCC 14880, a genome-scale metabolic model of Clostridium glycolicum ATCC 14880, version 2.01: 5 reactions and 6 genes.

1. Arginase, EC 3.5.3.1
   L-arginine + H2O => Ornithine + Urea  (cytosol)
   Genes: g.207085.CDS.1046 or g.207085.CDS.1642
   Rhea 20572; KEGG R00551; MetaNetX MNXR95945

2. ornithine carbamoyltransferase, EC 2.1.3.3
   Carbamoyl phosphate + Ornithine <=> L-citrulline + H+ + phosphate  (cytosol)
   Genes: 1121315.3.2186_21.peg
   MetaNetX MNXR51003

3. Ornithine Decarboxylase, EC 4.1.1.17
   H+ + Ornithine => CO2 + Putrescine  (cytosol)
   Genes: g.207085.CDS.1940 or g.207085.CDS.1406
   Rhea 22967; KEGG R00670; MetaNetX MNXR102209

4. Spermidine Synthase, EC 2.5.1.16
   S-Adenosylmethioninamine + Putrescine => 5-Methylthioadenosine + H+ + Spermidine  (cytosol)
   Genes: g.207085.CDS.2152
   KEGG R01920; MetaNetX MNXR95860

5. L-Glutamate 5-Semialdehyde Dehydratase (Spontaneous)
   L-Glutamate 5-semialdehyde => 1-Pyrroline-5-carboxylate + H2O + H+  (cytosol)
   Rhea 28237; KEGG R03314; MetaNetX MNXR99897

Genes: g.207085.CDS.1046, g.207085.CDS.1642, 1121315.3.2186_21.peg, g.207085.CDS.1940, g.207085.CDS.1406, g.207085.CDS.2152

Subsystem: Urea cycle